Peptidoglycan biosynthesis in Roseburia hominis (metagenomic species pangenome msp_0071)
Subsystem of Gut microbiome atlas model msp_0071, a genome-scale metabolic model of Roseburia hominis (metagenomic species pangenome msp_0071). It holds 12 reactions.
The model file names no subsystems; reactions are grouped by the subsystem or pathway that their identifiers have in BiGG, VMH, KEGG or MetaCyc, so a group may be only a fragment of its pathway.

- ATP + Ala-Ala + UDP-N-acetylmuramoyl-L-alanyl-D-glutamyl-L-lysine → ADP + Phosphate + H+ + UDP-N-acetylmuramoyl-L-alanyl-D-glutamyl-L-lysyl-D-alanyl-D-alanine in the cytosol. UDP-N-acetylmuramoyl-L-alanyl-D-glutamyl-L-lysine:alanyl-D-alanine (EC 6.3.2.10), no gene assigned.
- ATP + Ala-Ala + UDP-N-acetylmuramoyl-L-alanyl-gamma-D-glutamyl-L-lysine → ADP + Phosphate + H+ + UDPMurAc(oyl-L-Ala-D-gamma-Glu-L-Lys-D-Ala-D-Ala) in the cytosol. UDP-N-acetylmuramoyl-L-alanyl-D-glutamyl-L-lysine:alanyl-D-alanine (EC 6.3.2.10), no gene assigned.
- Undecaprenylphosphate + UDPMurAc(oyl-L-Ala-D-gamma-Glu-L-Lys-D-Ala-D-Ala) ⇌ UMP + MurAc(oyl-L-Ala-D-gamma-Glu-L-Lys-D-Ala-D-Ala)-diphospho- undecaprenol in the cytosol. UDPMurAc(oyl-L-Ala-D-gamma-Glu-L-Lys-D-Ala-D-Ala):undecaprenyl- (EC 2.7.8.13), no gene assigned.
- Undecaprenylphosphate + UDP-N-acetylmuramoyl-L-alanyl-D-glutamyl-6-carboxy-L-lysyl-D-alanyl- D-alanine ⇌ UMP + Undecaprenyl-diphospho-N-acetylmuramoyl-L-alanyl-D-glutamyl-meso-2-6-diaminopimeloyl-D-alanyl-D-alanine in the cytosol. UDPMurAc(oyl-L-Ala-D-gamma-Glu-L-Lys-D-Ala-D-Ala):undecaprenyl- (EC 2.7.8.13), no gene assigned.
- UDP-N-acetylglucosamine + Undecaprenyl-diphospho-N-acetylmuramoyl-L-alanyl-D-glutamyl-meso-2-6-diaminopimeloyl-D-alanyl-D-alanine ⇌ UDP + Undecaprenyl-diphospho-N-acetylmuramoyl--N-acetylglucosamine-L-ala-D-glu-meso-2-6-diaminopimeloyl-D-ala-D-ala in the cytosol. UDP-N-acetylglucosamine-N-acetylmuramyl-(pentapeptide)pyrophosphoryl-undecaprenol N-acetylglucosamine transferase (EC 2.4.1.227), no gene assigned.
- UDP-N-acetylglucosamine + MurAc(oyl-L-Ala-D-gamma-Glu-L-Lys-D-Ala-D-Ala)-diphospho- undecaprenol ⇌ UDP + Undecaprenyl-diphospho-N-acetylmuramoyl-(N-acetylglucosamine)-L-alanyl-gamma-D-glutamyl-L-lysyl-D-alanyl-D-alanine in the cytosol. UDP-N-acetylglucosamine-N-acetylmuramyl-(pentapeptide)pyrophosphoryl-undecaprenol N-acetylglucosamine transferase (EC 2.4.1.227), no gene assigned.
- ATP + NH3 + Undecaprenyl-diphospho-N-acetylmuramoyl-(N-acetylglucosamine)-L-alanyl-gamma-D-glutamyl-L-lysyl-D-alanyl-D-alanine → ADP + Phosphate + H+ + Undecaprenyl-diphospho-N-acetylmuramoyl-(N-acetylglucosamine)-L-alanyl-D-isoglutaminyl-L-lysyl-D-alanyl-D-alanine in the cytosol. Undecaprenyl-diphospho-N-acetylmuramoyl-(N-acetylglucosamine)- (EC 6.3.1.2), no gene assigned.
- Undecaprenyl-diphospho-N-acetylmuramoyl-(N-acetylglucosamine)-L-alanyl-D-isoglutaminyl-L-lysyl-D-alanyl-D-alanine + Glycyl-tRNA(Gly) ⇌ tRNA(Gly) + Und-PP-MurNAc-(GlcNAc)-L-Ala-D-isoglutaminyl-L-Lys-(Gly)-D-Ala-D-Ala in the cytosol. glycyl-tRNA:undecaprenyl-diphospho-N-acetylmuramoyl-(N-acetylglucosamine)-L-alanyl-D-isoglutaminyl-L-lysyl-D-alanyl-D-alanine N6-glycyltransferase (EC 2.3.2.-), no gene assigned.
- 2 Glycyl-tRNA(Gly) + Und-PP-MurNAc-(GlcNAc)-L-Ala-D-isoglutaminyl-L-Lys-(Gly)-D-Ala-D-Ala ⇌ 2 tRNA(Gly) + Und-PP-MurNAc-(GlcNAc)-L-Ala-D-isoglutaminyl-L-Lys-(Gly)3-D-Ala-D-Ala in the cytosol. glycyl-tRNA:undecaprenyl-diphospho-N-acetylmuramoyl-(N-acetylglucosamine)-L-alanyl-D-isoglutaminyl-L-lysyl-(glycyl)-D-alanyl-D-alanine glycyltransferase (EC 2.3.2.-), no gene assigned.
- 2 Glycyl-tRNA(Gly) + Und-PP-MurNAc-(GlcNAc)-L-Ala-D-isoglutaminyl-L-Lys-(Gly)3-D-Ala-D-Ala ⇌ Undecaprenyl-diphospho-N-acetylmuramoyl-(N-acetylglucosamine)-L- alanyl-D-isoglutaminyl-L-lysyl-(glycyl)5-D-alanyl-D-alanine + 2 tRNA(Gly) in the cytosol. glycyl-tRNA:undecaprenyl-diphospho-N-acetylmuramoyl-(N-acetylglucosamine)-L-alanyl-D-isoglutaminyl-L-lysyl-(glycyl)3-D-alanyl-D-alanine glycyltransferase (EC 2.3.2.-), no gene assigned.
- Undecaprenyl-diphospho-N-acetylmuramoyl-(N-acetylglucosamine)-L-alanyl-gamma-D-glutamyl-L-lysyl-D-alanyl-D-alanine + L-Alanyl-tRNA ⇌ tRNA(Ala) + Undecaprenyl-diphospho-N-acetylmuramoyl-(N-acetylglucosamine)-L-alanyl-gamma-D-glutamyl-L-lysyl-(L-alanyl)-D-alanyl-D-alanine in the cytosol. L-alanyl-tRNA:undecaprenyl-diphospho-N-acetylmuramoyl-(N-acetylglucosamine)-L-alanyl-gamma-D-glutamyl-L-lysyl-D-alanyl-D-alanine N6-alanyltransferase (EC 2.3.2.10), no gene assigned.
- H2O + Bactoprenyl diphosphate → Phosphate + H+ + Undecaprenylphosphate in the cytosol. Undecaprenyl-diphosphate phosphohydrolase (EC 3.6.1.27), no gene assigned.